Alternate Carbon and Nitrogen source, D Amino acids Metabolism in an organism or community that the file does not name
Subsystem of SRR9220240.asm1 (Gibbons-Lab/2021_microbiome_course_data), a genome-scale metabolic model of an organism or community that the file does not name. It holds 9 reactions and 2 genes.
The model file names no subsystems; reactions are grouped by the subsystem or pathway that their identifiers have in BiGG, VMH, KEGG or MetaCyc, so a group may be only a fragment of its pathway.

1. D Amino acid dehydrogenase  val D
   FAD + H2O + D Valine + 2 H+ => 3-Methyl-2-oxobutanoate + FADH2 + Ammonium  (cytosol)
   Genes: k141_345_18

2. D Amino acid dehydrogenase  arg D
   D-Arginine + FAD + H2O => 2-Oxoarginine + FADH2 + Ammonium  (cytosol)
   Genes: k141_345_18

3. D Amino acid dehydrogenase  orn D
   FAD + H2O + D-Ornithine => 5-Amino-2-oxopentanoate + FADH2 + Ammonium  (cytosol)
   Genes: k141_345_18

4. D Amino acid dehydrogenase  pro D
   FAD + D-Proline => 1-Pyrroline-2-carboxylate + FADH2  (cytosol)
   Genes: k141_345_18

5. Delta1 piperideine 2 carboxylate reductase
   1-Pyrroline-2-carboxylate + 2 H+ + NADPH => NADP+ + L-Proline  (cytosol)

6. D Amino acid dehydrogenase  ser D
   FAD + H2O + D-Serine => FADH2 + Hydroxypyruvate + Ammonium  (cytosol)
   Genes: k141_345_18

7. Cysteine racemase
   L-Cysteine <=> D-Cysteine  (cytosol)
   Genes: k141_934_47

8. Methionine racemase
   L-Methionine <=> D-Methionine  (cytosol)
   Genes: k141_934_47

9. D Amino acid dehydrogenase  D met
   FAD + H2O + D-Methionine => 2-keto-4-methylthiobutyrate + FADH2 + Ammonium  (cytosol)
   Genes: k141_345_18

Genes: k141_345_18, k141_934_47